1262846.0 (lanl/friendlyNets): Porphyrin and chlorophyll metabolism
Organism: Clostridium sp. CAG:914
14 reactions and 1 gene.
The model file names no subsystems; reactions are grouped by the subsystem or pathway that their identifiers have in BiGG, VMH, KEGG or MetaCyc, so a group may be only a fragment of its pathway.

1. L-Glutamate:tRNA(Glu) ligase (AMP-forming), EC 6.1.1.17, 6.1.1.24
   tRNA-Glu + ATP + L-Glutamate -> L-Glutamyl-tRNA-Glu + PPi + AMP + H+  (cytosol)
   Genes: CDE95029.1 or CDE95029.1

2. 5-aminolevulinate hydro-lyase (adding 5-aminolevulinate and cyclizing; porphobilinogen-forming), EC 4.2.1.24
   2 5-Aminolevulinate -> 2 H2O + H+ + Porphobilinogen  (cytosol)

3. porphobilinogen:(4-[2-carboxyethyl]-3-[carboxymethyl]pyrrol-2-yl)methyltransferase (hydrolysing), EC 2.5.1.61, 4.3.1.8
   4 Porphobilinogen + H2O -> Hydroxymethylbilane + 4 NH3  (cytosol)

4. Hydroxymethylbilane hydro-lyase(cyclizing), EC 4.2.1.75
   Hydroxymethylbilane -> UroporphyrinogenIII + H2O  (cytosol)

5. S-Adenosyl-L-methionine:uroporphyrin-III C-methyltransferase, EC 2.1.1.107
   2 S-Adenosyl-L-methionine + UroporphyrinogenIII -> 2 S-Adenosyl-homocysteine + H+ + Precorrin 2  (cytosol)

6. S-Adenosyl-L-methionine:uroporphyrin-III C-methyltransferase, EC 1.3.1.76
   Precorrin 2 + NAD -> Sirohydrochlorin + NADH + 2 H+  (cytosol)

7. S-Adenosyl-L-methionine:uroporphyrin-III C-methyltransferase, EC 4.99.1.4
   Sirohydrochlorin + Fe2+ -> 2 H+ + Siroheme  (cytosol)

8. ATP:cobinamide Cobeta-adenosyltransferase, EC 2.5.1.17
   ATP + H+ + Cobinamide -> Triphosphate + Adenosyl cobinamide  (cytosol)

9. rxn04413, EC 2.7.1.156
   Adenosyl cobinamide + GTP -> GDP + H+ + Adenosyl cobinamide phosphate  (cytosol)

10. Adenosyl cobinamide phosphate guanyltransferase, EC 2.7.7.62
   Adenosyl cobinamide phosphate + GTP -> Adenosylcobinamide-GDP + PPi + H+  (cytosol)

11. Adenosylcobalamin 5'-phosphate synthase, EC 2.7.8.26
   alpha-Ribazole + Adenosylcobinamide-GDP -> H+ + GMP + Calomide  (cytosol)

12. Nicotinate-nucleotide:dimethylbenzimidazole phospho-D-ribosyltransferase, EC 2.4.2.21
   Nicotinate ribonucleotide + Dimethylbenzimidazole -> H+ + Niacin + alpha-Ribazole 5'-phosphate  (cytosol)

13. alpha-ribazole 5-phosphate phosphatase, EC 3.1.3.73
   alpha-Ribazole 5'-phosphate + H2O -> alpha-Ribazole + Phosphate  (cytosol)

14. 7(1)-hydroxychlorophyll-a:NADP+ oxidoreductase, EC 1.1.1.294
   7(1)-Hydroxychlorophyll a + NADP -> Chlorophyll b + NADPH + H+  (cytosol)